Glycine, serine and threonine metabolism in Bacillus sp. X1(2014)
Subsystem of KBase model GCF_000747345.1, a genome-scale metabolic model of Bacillus sp. X1(2014). It holds 23 reactions and 32 genes.
The model file names no subsystems; reactions are grouped by the subsystem or pathway that their identifiers have in BiGG, VMH, KEGG or MetaCyc, so a group may be only a fragment of its pathway.

- ATP + L-Aspartate <=> ADP + 4-Phospho-L-aspartate in the cytosol. ATP:L-aspartate 4-phosphotransferase (EC 2.7.2.4), encoded by HW35_RS16080 and HW35_RS05160 and HW35_RS02230. KEGG R00480.
- NADPH + H+ + 4-Phospho-L-aspartate => NADP + Phosphate + L-Aspartate4-semialdehyde in the cytosol. L-Aspartate-4-semialdehyde:NADP+ oxidoreductase (phosphorylating) (EC 1.2.1.11), encoded by HW35_RS16075. KEGG R02291.
- NAD + L-Homoserine <=> NADH + H+ + L-Aspartate4-semialdehyde in the cytosol. L-Homoserine:NAD+ oxidoreductase (EC 1.1.1.3), encoded by HW35_RS13470 and HW35_RS06280 and HW35_RS16820. KEGG R01773.
- NADP + L-Homoserine <=> NADPH + H+ + L-Aspartate4-semialdehyde in the cytosol. L-Homoserine:NADP+ oxidoreductase (EC 1.1.1.3), encoded by HW35_RS13470 and HW35_RS16820 and HW35_RS06280. KEGG R01775.
- ATP + Glycerate <=> ADP + H+ + 3-Phosphoglycerate in the cytosol. ATP:(R)-glycerate 3-phosphotransferase (EC 2.7.1.31), encoded by HW35_RS11390 and HW35_RS13160. KEGG R01514.
- NAD + 3-Phosphoglycerate <=> NADH + H+ + 3-Phosphonooxypyruvate in the cytosol. 3-Phospho-D-glycerate:NAD+ 2-oxidoreductase (EC 1.1.1.95), encoded by HW35_RS01800 and HW35_RS06285. KEGG R01513.
- 2-Oxoglutarate + phosphoserine <=> L-Glutamate + 3-Phosphonooxypyruvate in the cytosol. 3-Phosphoserine:2-oxoglutarate aminotransferase (EC 2.6.1.52), encoded by HW35_RS00540. KEGG R04173.
- H2O + O2 + Glycine => NH3 + H2O2 + Glyoxalate in the cytosol. glycine:oxygen oxidoreductase (deaminating) (EC 1.4.3.19, 1.4.3.2, 1.4.3.3), encoded by HW35_RS11815. KEGG R00366.
- NADP + Glycerate <=> NADPH + H+ + Hydroxypyruvate in the cytosol. D-Glycerate:NADP+ 2-oxidoreductase (EC 1.1.1.79, 1.1.1.81), encoded by HW35_RS06595. KEGG R01392.
- NAD + Glycerate <=> NADH + H+ + Hydroxypyruvate in the cytosol. D-Glycerate:NAD+ 2-oxidoreductase (EC 1.1.1.26, 1.1.1.29, 1.1.1.81), encoded by HW35_RS06595. KEGG R01388.
- ATP + L-Homoserine <=> ADP + H+ + O-Phospho-L-homoserine in the cytosol. ATP:L-homoserine O-phosphotransferase (EC 2.7.1.39), encoded by HW35_RS06270. KEGG R01771.
- H2O + O-Phospho-L-homoserine => Phosphate + L-Threonine in the cytosol. O-phospho-L-homoserine phosphate-lyase (adding water;L-threonine-forming) (EC 4.2.3.1, 4.2.99.2), encoded by HW35_RS07685 and HW35_RS06275. KEGG R01466.
- L-Threonine => NH3 + 2-Oxobutyrate in the cytosol. L-threonine ammonia-lyase (2-oxobutanoate-forming) (EC 4.3.1.19), encoded by HW35_RS16790 or HW35_RS00755. KEGG R00996.
- NAD + L-Threonine <=> NADH + H+ + L-2-Amino-acetoacetate in the cytosol. L-Threonine:NAD+ oxidoreductase (EC 1.1.1.103), encoded by HW35_RS00865. KEGG R01465.
- Acetyl-CoA + Glycine <=> CoA + L-2-Amino-acetoacetate in the cytosol. Acetyl-CoA:glycine C-acetyltransferase (EC 2.3.1.29), encoded by HW35_RS00860. KEGG R00371.
- H2O + phosphoserine => Phosphate + L-Serine in the cytosol. O-phospho-L-serine phosphohydrolase (EC 3.1.3.3), encoded by HW35_RS06290. KEGG R00582.
- L-Serine => NH3 + Pyruvate in the cytosol. L-serine ammonia-lyase (EC 4.2.1.13, 4.3.1.17, 4.3.1.19), encoded by HW35_RS15800 and HW35_RS15805. KEGG R00220.
- H2O + Glycine + 5-10-Methylenetetrahydrofolate <=> L-Serine + Tetrahydrofolate in the cytosol. 5,10-Methylenetetrahydrofolate:glycine hydroxymethyltransferase (EC 2.1.2.1), encoded by HW35_RS08640. KEGG R00945.
- L-Serine + Indoleglycerol phosphate => H2O + L-Tryptophan + Glyceraldehyde3-phosphate in the cytosol. L-serine hydro-lyase [adding 1-C-(indol-3-yl)glycerol 3-phosphate; L-tryptophan and glyceraldehyde-3-phosphate-forming] (EC 4.2.1.20), encoded by HW35_RS02390 and HW35_RS02385. KEGG R02722.
- Tetrahydrofolate + S-Aminomethyldihydrolipoylprotein => NH3 + 5-10-Methylenetetrahydrofolate + Dihydrolipolprotein in the cytosol. S-aminomethyldihydrolipoylprotein:(6S)-tetrahydrofolate aminomethyltransferase (ammonia-forming) (EC 2.1.2.10), encoded by HW35_RS03930 and HW35_RS06750. KEGG R04125.
- NAD + Dihydrolipolprotein <=> NADH + H+ + Lipoylprotein in the cytosol. dihydrolipoylprotein:NAD+ oxidoreductase (EC 1.8.1.4), encoded by HW35_RS06750 or (HW35_RS03920 and HW35_RS03925 and HW35_RS06750). KEGG R03815.
- Glycine + H+ + Lipoylprotein => CO2 + S-Aminomethyldihydrolipoylprotein in the cytosol. glycine:lipoylprotein oxidoreductase (decarboxylating and acceptor-aminomethylating) (EC 1.4.4.2), encoded by HW35_RS03920 or HW35_RS03925. KEGG R03425.
- H2O + Cystathionine => NH3 + L-Cysteine + 2-Oxobutyrate in the cytosol. L-cystathionine cysteine-lyase (deaminating; 2-oxobutanoate-forming) (EC 4.4.1.1), encoded by HW35_RS04455. KEGG R01001.

Genes: HW35_RS15800, HW35_RS15805, HW35_RS06750, HW35_RS03920, HW35_RS03925, HW35_RS16080, HW35_RS05160, HW35_RS02230, HW35_RS11390, HW35_RS13160, HW35_RS08640, HW35_RS11815, HW35_RS13470, HW35_RS06280, HW35_RS16820, HW35_RS16075, HW35_RS16790, HW35_RS00755, HW35_RS06595, HW35_RS06270, HW35_RS06290, HW35_RS07685, HW35_RS06275, HW35_RS01800, HW35_RS06285, HW35_RS03930, HW35_RS00865, HW35_RS04455, HW35_RS02390, HW35_RS02385, HW35_RS00860, HW35_RS00540